# Amino sugar and nucleotide sugar metabolism - Mycoplasma mycoides subsp. mycoides SC PG1
KEGG pathway mmy00520
Organism: Mycoplasma mycoides subsp. mycoides SC PG1 (Prokaryotes > Bacteria > Mycoplasmatota > Mycoplasma)
Genes are placed on KEGG's reference pathway by orthology. The organism may not use every step.
Class: Metabolism > Glycan biosynthesis and metabolism

[UDP-Glc biosynthesis, Glc => UDP-Glc (module M00549, complete in this genome)]
Step 1: alpha-D-Glucose => alpha-D-Glucose 6-phosphate. ATP + alpha-D-Glucose <=> ADP + alpha-D-Glucose 6-phosphate (R01786, EC 2.7.1.2). Catalysed by glucokinase: glk (MSC_0863), glk (MSC_0875).
Step 2: alpha-D-Glucose 6-phosphate <=> D-Glucose 1-phosphate. D-Glucose 1-phosphate <=> alpha-D-Glucose 6-phosphate (R00959, EC 5.4.2.2). Catalysed by phosphoglucomutase: manB (MSC_0829).
Step 3: D-Glucose 1-phosphate <=> UDP-glucose. UTP + D-Glucose 1-phosphate <=> Diphosphate + UDP-glucose (R00289, EC 2.7.7.9). Catalysed by UTP--glucose-1-phosphate uridylyltransferase: galU (MSC_0990), galU (MSC_0110).

[UDP-Galf biosynthesis, UDP-Glc => UDP-Galf (module M01004, complete in this genome)]
Step 1: UDP-glucose <=> UDP-alpha-D-galactose (R00291, EC 5.1.3.2). Catalysed by UDP-glucose 4-epimerase: galE (MSC_0971), galE (MSC_0978), galE (MSC_0985).
Step 2: UDP-alpha-D-galactose <=> UDP-alpha-D-galactofuranose (R00505, EC 5.4.99.9). Catalysed by UDP-galactopyranose mutase: glf (MSC_0970), glf (MSC_0977), glf (MSC_0984).

[Further reactions]
D-Fructose 6-phosphate <=> D-Mannose 6-phosphate. D-Mannose 6-phosphate <=> D-Fructose 6-phosphate (R00772, EC 5.3.1.8). Catalysed by mannose-6-phosphate isomerase: pmi (MSC_0495).
D-Glucosamine 6-phosphate => D-Fructose 6-phosphate. D-Glucosamine 6-phosphate + H2O <=> D-Fructose 6-phosphate + Ammonia (R00765, EC 3.5.99.6). Catalysed by glucosamine-6-phosphate deaminase: nagB (MSC_0129), nagB (MSC_0821).
N-Acetyl-D-mannosamine 6-phosphate <=> N-Acetyl-D-glucosamine 6-phosphate. N-Acetyl-D-glucosamine 6-phosphate <=> N-Acetyl-D-mannosamine 6-phosphate (R02087, EC 5.1.3.9). Catalysed by N-acylglucosamine-6-phosphate 2-epimerase: MSC_0555.
N-Acetyl-D-glucosamine 6-phosphate => D-Glucosamine 6-phosphate. N-Acetyl-D-glucosamine 6-phosphate + H2O <=> D-Glucosamine 6-phosphate + Acetate (R02059, EC 3.5.1.25). Catalysed by N-acetylglucosamine-6-phosphate deacetylase: nagA (MSC_0533).
N-Acetyl-D-glucosamine => N-Acetyl-D-glucosamine 6-phosphate. Protein N(pi)-phospho-L-histidine + N-Acetyl-D-glucosamine <=> Protein histidine + N-Acetyl-D-glucosamine 6-phosphate (R05199, EC 2.7.1.193). Catalysed by sugar PTS system EIIA component: crr (MSC_0274); N-acetylglucosamine PTS system EIICBA or EIICB component: nagE (MSC_0130).
N-Acetylmuramic acid 6-phosphate <=> N-Acetyl-D-glucosamine 6-phosphate. (R)-Lactate + N-Acetyl-D-glucosamine 6-phosphate <=> N-Acetylmuramic acid 6-phosphate + H2O (R08555, EC 4.2.1.126). Catalysed by N-acetylmuramic acid 6-phosphate etherase: MSC_0248.
N-Acetylmuramate => N-Acetylmuramic acid 6-phosphate. N-Acetylmuramate + Protein N(pi)-phospho-L-histidine <=> N-Acetylmuramic acid 6-phosphate + Protein histidine (R08559, EC 2.7.1.192). Catalysed by sugar PTS system EIIA component: crr; N-acetylmuramic acid PTS system EIICB component: pts (MSC_0250).
alpha-D-Glucose 6-phosphate <=> beta-D-Fructose 6-phosphate (R02740, EC 5.3.1.9). Catalysed by glucose-6-phosphate isomerase: pgi (MSC_0505).
alpha-D-Glucose 6-phosphate <=> D-Fructose 6-phosphate (R13199, EC 5.3.1.9). Catalysed by glucose-6-phosphate isomerase: pgi.
UDP-L-arabinose <=> UDP-L-arabinofuranose (R09009, EC 5.4.99.9). Catalysed by UDP-galactopyranose mutase: glf.
D-Glucose => alpha-D-Glucose 6-phosphate. Protein N(pi)-phospho-L-histidine + D-Glucose <=> Protein histidine + alpha-D-Glucose 6-phosphate (R02738, EC 2.7.1.199). Catalysed by sugar PTS system EIIA component: crr; glucose PTS system EIICB or EIICBA component: ptsG (MSC_0054), ptsG (MSC_0873), ptsG (MSC_0860).

[Other genes on the map]
nal (MSC_0559): N-acetylneuraminate lyase [K01639; EC 4.1.3.3]

[Modules complete in this genome]
UDP-Glc biosynthesis, Glc => UDP-Glc (M00549)
UDP-Galf biosynthesis, UDP-Glc => UDP-Galf (M01004)
